Biosynthesis of ansamycins in Neisseria gonorrhoeae TCDC-NG08107
Subsystem of 940296.3 (emmamglass/PATHGENN), a genome-scale metabolic model of Neisseria gonorrhoeae TCDC-NG08107. It holds 5 reactions and 4 genes.
The model file names no subsystems; reactions are grouped by the subsystem or pathway that their identifiers have in BiGG, VMH, KEGG or MetaCyc, so a group may be only a fragment of its pathway.
Gene identifiers with a prefix, such as ngo:NGO1028, appear to be sequence matches in KEGG and can belong to other species.

reaction | equation | compartment | EC | gene rule | PMID
1-deoxy-1-imino-D-erythrose 4-phosphate synthase | Aminofructose 6-phosphate + ribose-5-phosphate <-> Iminoerythrose 4-phosphate + Sedoheptulose7-phosphate | cytosol | 2.2.1.1 | ngo:NGO1028 | -
R09854 | N-desmethyl-4,5-desepoxy-maytansinol + Isobutyryl-CoA <-> N-demethyl--4,5-desepoxy-ansamitocin P-3 + CoA | cytosol | - | apre:CNX65_16235 | -
rxn04448 | AminoDHS -> AHBA + H2O + H+ | cytosol | 4.2.1.144 | ccz:CCALI_00632 | -
rxn04439 | UDP-kanosamine -> UDP-3-ketoglucose | cytosol | - | ccz:CCALI_00632 | -
R09851 | Proansamitocin <-> 19-Chloroproansamitocin | cytosol | - | aori:SD37_10910 | -

Genes: ngo:NGO1028, apre:CNX65_16235, ccz:CCALI_00632, aori:SD37_10910